One subsystem of p-thermo_repair (HaijiaoShi/BIM), a genome-scale metabolic model of an organism or community that the file does not name: 13 reactions and 17 genes.

reaction | equation | compartment | EC | gene rule | PMID
Isocitrate:NADP+ oxidoreductase (decarboxylating) | Isocitrate + NADP+ <=> 2-Oxoglutarate + CO2 + NADPH | cytosol | 1.1.1.42 | RTMO02228 | -
glutathione:hydrogen-peroxide oxidoreductase | 2 Reduced glutathione + H2O2 => Glutathione + 2 Water | cytosol | 1.11.1.9 | RTMO02128 or RTMO02050 | -
glutathione gamma-glutamylaminopeptidase | Reduced glutathione + Water => Cys-Gly + L-Glutamate | cytosol | 3.4.19.13 | RTMO00224 | -
L-cysteinylglycine dipeptidase | Cys-Gly + Water => L-Cysteine + Glycine | cytosol | 3.4.11.2, 3.4.13.18, 3.4.11.23, 3.4.11.1, 3.4.13.- | RTMO03119 or RTMO05033 | -
D-glucose-6-phosphate:NADP+ 1-oxidoreductase | D-Glucono-1,5-lactone 6-phosphate + 2 H+ + NADPH <=> Glucose 6-phosphate + NADP+ | cytosol | 1.1.1.49, 1.1.1.363 | RTMO01121 or RTMO02769 | -
6-phospho-D-gluconate:NADP+ 2-oxidoreductase (decarboxylating) | 6-Phospho-D-gluconate + NADP+ => CO2 + NADPH + D-Ribulose 5-phosphate | cytosol | 1.1.1.44, 1.1.1.351 | RTMO01234 | -
S-adenosylmethioninamine:putrescine 3-aminopropyltransferase | S-Adenosylmethioninamine + Putrescine => 5'-Methylthioadenosine + H+ + Spermidine | cytosol | 2.5.1.16 | RTMO02500 or RTMO00998 | -
S-adenosylmethioninamine:spermidine 3-aminopropyltransferase | S-Adenosylmethioninamine + Spermidine => 5'-Methylthioadenosine + H+ + Spermine | cytosol | 2.5.1.22 | RTMO02500 or RTMO00998 | -
2-Deoxyadenosine 5-diphosphate:oxidized-thioredoxin 2-oxidoreductase | ADP + H+ + thioredoxin => dADP + Water + thioredoxin | cytosol | 1.17.4.1 | RTMO00039 or RTMO04034 or RTMO04031 or RTMO00041 | -
2-Deoxyguanosine 5-diphosphate:oxidized-thioredoxin 2-oxidoreductase | GDP + thioredoxin => dGDP + Water + thioredoxin | cytosol | 1.17.4.1 | RTMO04034 or RTMO04031 or RTMO00041 or RTMO00039 | -
2-Deoxycytidine diphosphate:oxidized-thioredoxin 2-oxidoreductase | CDP + thioredoxin => dCDP + Water + thioredoxin | cytosol | 1.17.4.1 | RTMO04031 or RTMO00041 or RTMO04034 or RTMO00039 | -
Ribonucleoside-diphosphate reductase (UDP) | thioredoxin + UDP => dUDP + Water + thioredoxin | cytosol | 1.17.4.1 | RTMO06045 | -
BTHPer | 2 Bacillithiol + H2O2 => Bacillithiol Disulfide + 2 Water | cytosol | 1.11.1.9 | RTMO06139 | -

Subsystem: 00480 - Glutathione metabolism